bin_145 (David-Lee86/min-com-choc): L-methionine biosynthesis II (plants)
Organism: an organism or community that the file does not name
6 reactions and 6 genes.

1. ATP:L-homoserine O-phosphotransferase (HOMOSERKIN-RXN)
   L-homoserine + ATP => H+ + O-phospho-L-homoserine + ADP  (cytosol)
   Genes: (bin_145_contig25_133059_133721_-) or (bin_145_contig25_133752_134009_-)

2. CYSPH-RXN
   L-cysteine + O-phospho-L-homoserine => L-cystathionine + phosphate  (cytosol)
   Genes: (bin_145_contig5_67038_67298_+) or (bin_145_contig5_67295_68245_+)

3. RXN-15131
   L-cystathionine => 2-aminoprop-2-enoate + L-homocysteine  (cytosol)

4. RXN-15124
   2-aminoprop-2-enoate => 2-iminopropanoate  (cytosol)

5. RXN-15127
   2-iminopropanoate + H2O => pyruvate + ammonium  (cytosol)
   Genes: bin_145_contig16_18577_18963_-

6. 5-methyltetrahydropteroyltri-L-glutamate:L-homocysteine S-methyltransferase (HOMOCYSMET-RXN)
   5-methyltetrahydropteroyl tri-L-glutamate + L-homocysteine => tetrahydropteroyl tri-L-glutamate + L-methionine  (cytosol)
   Genes: bin_145_contig28_84588_85691_-